SRR9205582.asm1 (Gibbons-Lab/2021_microbiome_course_data): Folate biosynthesis
Organism: an organism or community that the file does not name
5 reactions and 3 genes.
The model file names no subsystems; reactions are grouped by the subsystem or pathway that their identifiers have in BiGG, VMH, KEGG or MetaCyc, so a group may be only a fragment of its pathway.

reaction | equation | compartment | EC | gene rule | PMID
Dihydrofolate:NAD+ oxidoreductase | Folate + H+ + Nicotinamide adenine dinucleotide - reduced → 7,8-Dihydrofolate + Nicotinamide adenine dinucleotide | cytosol | 1.5.1.3 | k141_707_241 or k141_707_242 | -
Dihydroneopterin aldolase | Dihydroneopterin → 2 Amino 4 hydroxy 6 hydroxymethyl 7 8 dihydropteridine + Glycolaldehyde | cytosol | - | - | -
Dihydropteroate synthase | 2 Amino 4 hydroxy 6 hydroxymethyl 7 8 dihydropteridine + 4-Aminobenzoate → Dihydropteroate + H2O | cytosol | - | k141_1701_35 | -
5,6,7,8-Tetrahydrofolate:NAD+ oxidoreductase | Folate + 2 H+ + 2 Nicotinamide adenine dinucleotide - reduced → 2 Nicotinamide adenine dinucleotide + 5,6,7,8-Tetrahydrofolate | cytosol | 1.5.1.3 | k141_707_241 or k141_707_242 | -
5,6,7,8-Tetrahydrofolate:NADP+ oxidoreductase | Folate + 2 H+ + 2 Nicotinamide adenine dinucleotide phosphate - reduced → 2 Nicotinamide adenine dinucleotide phosphate + 5,6,7,8-Tetrahydrofolate | cytosol | 1.5.1.3 | k141_707_241 or k141_707_242 | -